AGORA2 Streptococcus pneumoniae BS397: Pyrimidine catabolism
Organism: Streptococcus pneumoniae BS397
7 reactions and 7 genes.

1. DCMP Deaminase, EC 3.5.4.12
   dCMP + Water + proton <=> dUMP + Ammonium  (cytosol)
   Genes: CGSSPBS397_RS16885

2. Deoxycytidine Deaminase, EC 3.5.4.5
   Deoxycytidine + Water + proton => Deoxyuridine + Ammonium  (cytosol)
   Genes: CGSSPBS397_RS17315

3. NAD dependent dihydoorotic acid dehydrogenase
   (S)-dihydroorotate + Nicotinamide adenine dinucleotide => proton + Nicotinamide adenine dinucleotide - reduced + Orotate  (cytosol)
   Genes: 512767.4.1602_10.peg or 512767.4.1603_11.peg

4. DUTP Diphosphatase, EC 3.6.1.-, 3.6.1.23, 3.6.1.9
   dUTP + Water => dUMP + proton + Diphosphate  (cytosol)
   Genes: CGSSPBS397_RS12560

5. Cytidine Deaminase, EC 3.5.4.5
   Cytidine + Water + proton => Ammonium + Uridine  (cytosol)
   Genes: CGSSPBS397_RS17315

6. Pyrimidine-Nucleoside Phosphorylase (Uracil), EC 2.4.2.2, 2.4.2.3
   hydrogenphosphate + Uridine <=> alpha-D-Ribose 1-phosphate + uracil  (cytosol)
   Genes: CGSSPBS397_RS17305 or CGSSPBS397_RS12790

7. pyrimidine nucleoside phosphorylase cytosine, EC 2.4.2.2
   cytosine + alpha-D-Ribose 1-phosphate <=> Cytidine + hydrogenphosphate  (cytosol)
   Genes: CGSSPBS397_RS17305